Phenylalanine, tyrosine and tryptophan biosynthesis in an organism or community that the file does not name
Subsystem of PSTv4_post_ensemble1 (gregmedlock/psy_recon), a genome-scale metabolic model of an organism or community that the file does not name. It holds 6 reactions and 6 genes.

1. 3-deoxy-D-arabino-heptulosonate 7-phosphate synthetase (rxn01332_c), EC 2.5.1.54, 4.1.2.15
   D-Erythrose4-phosphate + H2O + Phosphoenolpyruvate -> DAHP + H+ + Phosphate  (cytosol)
   Genes: PSPTO_2275

2. 3-dehydroquinate dehydratase (rxn02213_c), EC 4.2.1.10
   5-Dehydroquinate -> 3-Dehydroshikimate + H2O  (cytosol)
   Genes: PSPTO_4859

3. anthranilate phosphoribosyltransferase (rxn00791_c), EC 2.4.2.18
   Anthranilate + PRPP -> N-5-phosphoribosyl-anthranilate + PPi  (cytosol)
   Genes: PSPTO_0593

4. indole-3-glycerol-phosphate synthase (rxn02507_c), EC 4.1.1.48
   1-(2-carboxyphenylamino)-1-deoxyribulose 5-phosphate + H+ -> Indoleglycerol phosphate + H2O + CO2  (cytosol)
   Genes: PSPTO_0594

5. chorismate synthase (rxn01255_c), EC 4.2.3.5
   5-O--1-Carboxyvinyl-3-phosphoshikimate -> H+ + Phosphate + Chorismate  (cytosol)
   Genes: PSPTO_2043

6. shikimate kinase (rxn01739_c), EC 2.7.1.71
   Shikimate + ATP <-> 3-phosphoshikimate + ADP  (cytosol)
   Genes: PSPTO_5127

Genes: PSPTO_2275, PSPTO_4859, PSPTO_0593, PSPTO_0594, PSPTO_2043, PSPTO_5127